Lysine degradation in Alicycliphilus denitrificans K601
Subsystem of KBase model GCF_000204645.1, a genome-scale metabolic model of Alicycliphilus denitrificans K601. It holds 3 reactions and 28 genes.
The model file names no subsystems; reactions are grouped by the subsystem or pathway that their identifiers have in BiGG, VMH, KEGG or MetaCyc, so a group may be only a fragment of its pathway.

reaction | equation | compartment | EC | gene rule | PMID
L-lysine carboxy-lyase (cadaverine-forming) | L-Lysine + H+ → CO2 + Cadaverine | cytosol | 4.1.1.18 | ALIDE2_RS15130 | -
6-Amino-2-oxohexanoate cyclation | 2-Oxo-6-aminocaproate → H2O + H+ + delta1-Piperideine-2-carboxylate | cytosol | - | - | -
Butanoyl-CoA:(acceptor) 2,3-oxidoreductase | NADH + H+ + Crotonyl-CoA → NAD + Butyryl-CoA | cytosol | 1.3.1.44, 1.3.8.1 | ALIDE2_RS00650 and ALIDE2_RS00160 and ALIDE2_RS08350 and ALIDE2_RS20685 and ALIDE2_RS00860 and ALIDE2_RS00885 and ALIDE2_RS00700 and ALIDE2_RS01125 and ALIDE2_RS05835 and ALIDE2_RS00555 and ALIDE2_RS08440 and ALIDE2_RS09155 and ALIDE2_RS12260 and ALIDE2_RS05795 and ALIDE2_RS00430 and ALIDE2_RS19420 and ALIDE2_RS20345 and ALIDE2_RS05195 and ALIDE2_RS01545 and ALIDE2_RS09170 and ALIDE2_RS06140 and ALIDE2_RS18420 and ALIDE2_RS07355 and ALIDE2_RS23165 and ALIDE2_RS07560 and ALIDE2_RS07485 and ALIDE2_RS09310 | -